# Chlorocyclohexane and chlorobenzene degradation - Hydrogenophaga sp. RAC07
KEGG pathway hyr00361
Organism: Hydrogenophaga sp. RAC07 (Prokaryotes > Bacteria > Betaproteobacteria > Hydrogenophaga)
The steps and any description are KEGG's general ones. This genome's genes are matched to them by orthology.
Only part of this genome's gene assignments is listed here.
Class: Metabolism > Xenobiotics biodegradation and metabolism

[Reactions]
- Chloranil => Tetrachlorohydroquinone. Tetrachlorohydroquinone + NAD+ <=> Chloranil + NADH + H+ (R11585, EC 1.1.1.404). Catalysed by tetrachlorobenzoquinone reductase: BSY239_2702, BSY239_3348.
- 2-Chloromaleylacetate => 2-Maleylacetate. 2-Chloromaleylacetate + NADH <=> 2-Maleylacetate + NAD+ + Cl- (R05355, EC 1.3.1.32). Catalysed by maleylacetate reductase: tfdF (BSY239_460).
- 1,3,4,6-Tetrachloro-1,4-cyclohexadiene => 2,4,5-Trichloro-2,5-cyclohexadiene-1-ol. 1,3,4,6-Tetrachloro-1,4-cyclohexadiene + H2O <=> 2,4,5-Trichloro-2,5-cyclohexadiene-1-ol + Hydrochloric acid (R05369, EC 3.8.1.5). Catalysed by haloalkane dehalogenase: dhlA (BSY239_1724).
- 2,4,5-Trichloro-2,5-cyclohexadiene-1-ol => 2,5-Dichloro-2,5-cyclohexadiene-1,4-diol. 2,4,5-Trichloro-2,5-cyclohexadiene-1-ol + H2O <=> 2,5-Dichloro-2,5-cyclohexadiene-1,4-diol + Hydrochloric acid (R05370, EC 3.8.1.5). Catalysed by haloalkane dehalogenase: dhlA.
- Benzene-1,2,4-triol => 2-Maleylacetate. Benzene-1,2,4-triol + Oxygen <=> 2-Maleylacetate (R03891, EC 1.13.11.37). Catalysed by hydroxyquinol 1,2-dioxygenase: BSY239_463.
- 2,5-Dichloro-carboxymethylenebut-2-en-4-olide => 2,5-Dichloro-4-oxohex-2-enedioate. 2,5-Dichloro-carboxymethylenebut-2-en-4-olide + H2O <=> 2,5-Dichloro-4-oxohex-2-enedioate (R06835, EC 3.1.1.45). Catalysed by carboxymethylenebutenolidase: BSY239_2371, BSY239_3325, BSY239_4305, BSY239_887, BSY239_973.
- 2,5-Dichloro-4-oxohex-2-enedioate => 2-Chloro-3-oxoadipate. 2,5-Dichloro-4-oxohex-2-enedioate + 2 NADH + 2 H+ <=> 2-Chloro-3-oxoadipate + Hydrochloric acid + 2 NAD+ (R06848, EC 1.3.1.32). Catalysed by maleylacetate reductase: tfdF.
- Chloroacetic acid => Glycolate. Chloroacetic acid + H2O <=> Glycolate + Hydrochloric acid (R05287, EC 3.8.1.2, 3.8.1.3). Catalysed by 2-haloacid dehalogenase: dehII (BSY239_2990), dehII (BSY239_3805); haloacetate dehalogenase: BSY239_3731.
- cis-2-Chloro-4-carboxymethylenebut-2-en-1,4-olide => 2-Chloromaleylacetate. cis-2-Chloro-4-carboxymethylenebut-2-en-1,4-olide + H2O <=> 2-Chloromaleylacetate (R05511, EC 3.1.1.45). Catalysed by carboxymethylenebutenolidase: BSY239_2371, BSY239_3325, BSY239_4305, BSY239_887, BSY239_973.
- trans-4-Carboxymethylenebut-2-en-4-olide => 2-Maleylacetate. trans-4-Carboxymethylenebut-2-en-4-olide + H2O <=> 2-Maleylacetate (R06838, EC 3.1.1.45). Catalysed by carboxymethylenebutenolidase: BSY239_2371, BSY239_3325, BSY239_4305, BSY239_887, BSY239_973.
- cis-4-Carboxymethylenebut-2-en-4-olide => 2-Maleylacetate. cis-4-Carboxymethylenebut-2-en-4-olide + H2O <=> 2-Maleylacetate (R03893, EC 3.1.1.45). Catalysed by carboxymethylenebutenolidase: BSY239_2371, BSY239_3325, BSY239_4305, BSY239_887, BSY239_973.
- Protoanemonin => cis-Acetylacrylate. Protoanemonin + H2O <=> cis-Acetylacrylate (R05510, EC 3.1.1.45). Catalysed by carboxymethylenebutenolidase: BSY239_2371, BSY239_3325, BSY239_4305, BSY239_887, BSY239_973.
- beta-1,2,3,4,5,6-Hexachlorocyclohexane => beta-2,3,4,5,6-Pentachlorocyclohexanol. beta-1,2,3,4,5,6-Hexachlorocyclohexane + H2O <=> beta-2,3,4,5,6-Pentachlorocyclohexanol + Hydrochloric acid (R07669, EC 3.8.1.5). Catalysed by haloalkane dehalogenase: dhlA.
- beta-2,3,4,5,6-Pentachlorocyclohexanol => beta-2,3,5,6-Tetrachloro-1,4-cyclohexanediol. beta-2,3,4,5,6-Pentachlorocyclohexanol + H2O <=> beta-2,3,5,6-Tetrachloro-1,4-cyclohexanediol + Hydrochloric acid (R07670, EC 3.8.1.5). Catalysed by haloalkane dehalogenase: dhlA.
- 2,3,5-Trichlorodienelactone => 2,3,5-Trichloromaleylacetate. 2,3,5-Trichlorodienelactone + H2O <=> 2,3,5-Trichloromaleylacetate (R09136, EC 3.1.1.45). Catalysed by carboxymethylenebutenolidase: BSY239_2371, BSY239_3325, BSY239_4305, BSY239_887, BSY239_973.
- 2,3,5-Trichloromaleylacetate => 2,4-Dichloro-3-oxoadipate. 2,3,5-Trichloromaleylacetate + 2 NADH + 2 H+ <=> 2,4-Dichloro-3-oxoadipate + 2 NAD+ + Hydrochloric acid (R09137, EC 1.3.1.32). Catalysed by maleylacetate reductase: tfdF.
- 2,3,5-Trichloromaleylacetate => 2,4-Dichloro-3-oxoadipate. 2,3,5-Trichloromaleylacetate + 2 NADPH + 2 H+ <=> 2,4-Dichloro-3-oxoadipate + 2 NADP+ + Hydrochloric acid (R09138, EC 1.3.1.32). Catalysed by maleylacetate reductase: tfdF.
